214675.23.man (O2U/Lepto-Gluc-Metab): Selenocompound metabolism
Organism: an organism or community that the file does not name
7 reactions and 21 genes.
The model file names no subsystems; reactions are grouped by the subsystem or pathway that their identifiers have in BiGG, VMH, KEGG or MetaCyc, so a group may be only a fragment of its pathway.
Identifiers like gao:A2G06_08380 are KEGG genes, often of other species, which seem to stand in for this genome's matching genes.

reaction | equation | compartment | EC | gene rule | PMID
ATP:selenate adenylyltransferase | Selenate + ATP <=> Adenylylselenate + PPi | cytosol | 2.7.7.4 | gao:A2G06_08380 or azc:AZC_0928 or cdq:BOQ54_18705 or trb:HB776_07385 or lil:LA_4220 or malg:MALG_02854 or mno:Mnod_1799 or aol:S58_11700 or tmo:TMO_0687 or lil:LA_4219 or nmv:NITMOv2_0338 or mtea:DK419_27425 | -
Hydrogen selenide:NADP+ oxidoreductase | Selenite + 3 NADPH + 4 H+ <=> Selenide + 3 H2O + 3 NADP | cytosol | 1.8.1.-, 1.8.1.9 | sali:L593_11230 or ssan:NX02_08950 or lil:LA_2494 or mjl:Mjls_5689 or snr:SNOUR_02560 | -
Selenide,Water Dikinase | H2O + ATP + Selenide <=> Selenophosphate + Phosphate + AMP + H+ | cytosol | 2.7.9.3 | enm:EBS_1368 | -
methaneselenol:NADP+ oxidoreductase | Methylselenic acid + 2 NADPH + 3 H+ <=> Methaneselenol + 2 H2O + 2 NADP | cytosol | 1.8.1.9 | sali:L593_11230 or ssan:NX02_08950 or lil:LA_2494 or mjl:Mjls_5689 or snr:SNOUR_02560 | -
Selenomethionine methanethiol-lyase (deaminating) | Selenomethionine + H2O <=> Methaneselenol + NH3 + 2-Oxobutyrate | cytosol | 4.4.1.1, 4.4.1.11 | cbi:CLJ_B0032 | -
5-methyltetrahydropteroyltri-L-glutamate:L-selenohomocysteine Se-methyltransferase | 5-Methyltetrahydropteroyltri-L-glutamate + Selenohomocysteine <=> Tetrahydropteroyltri-L-glutamate + Selenomethionine | cytosol | 2.1.1.13, 2.1.1.14 | lil:LB_108 | -
O-phosphorylhomoserine phosphate-lyase (adding selenocysteine) | O-Phosphorylhomoserine + Selenocysteine <=> Selenocystathionine + Phosphate | cytosol | 2.5.1.48 | lil:LA_0113 | -

Genes: gao:A2G06_08380, azc:AZC_0928, cdq:BOQ54_18705, trb:HB776_07385, lil:LA_4220, malg:MALG_02854, mno:Mnod_1799, aol:S58_11700, tmo:TMO_0687, lil:LA_4219, nmv:NITMOv2_0338, mtea:DK419_27425, sali:L593_11230, ssan:NX02_08950, lil:LA_2494, mjl:Mjls_5689, snr:SNOUR_02560, enm:EBS_1368, lil:LB_108, cbi:CLJ_B0032, lil:LA_0113